Carbon fixation in photosynthetic organisms - Serratia plymuthica S13
KEGG pathway sry00710
Organism: Serratia plymuthica S13 (Prokaryotes > Bacteria > Enterobacteria > Serratia)
Derived from the reference map by orthology, which does not show that the pathway is active here.
Class: Metabolism > Energy metabolism

CAM (Crassulacean acid metabolism), dark (module M00168, complete in this genome):
Step 1: Phosphoenolpyruvate + CO2 => Oxaloacetate. Orthophosphate + Oxaloacetate <=> H2O + Phosphoenolpyruvate + CO2 (R00345, EC 4.1.1.31). Catalysed by phosphoenolpyruvate carboxylase: M621_24905.
Step 2: Oxaloacetate => (S)-Malate. (S)-Malate + NAD+ <=> Oxaloacetate + NADH + H+ (R00342, EC 1.1.1.37). Catalysed by malate dehydrogenase: M621_01750.

Reductive pentose phosphate cycle (Calvin cycle) (module M00165, partly present):
Step 1: CO2 + D-Ribulose 1,5-bisphosphate => 3-Phospho-D-glycerate. Reaction R00024. No gene is listed for this step.
Step 2: 3-Phospho-D-glycerate => 3-Phospho-D-glyceroyl phosphate. ATP + 3-Phospho-D-glycerate <=> ADP + 3-Phospho-D-glyceroyl phosphate (R01512, EC 2.7.2.3). Catalysed by phosphoglycerate kinase: M621_20960.
Step 3: 3-Phospho-D-glyceroyl phosphate => D-Glyceraldehyde 3-phosphate. D-Glyceraldehyde 3-phosphate + Orthophosphate + NAD+ <=> 3-Phospho-D-glyceroyl phosphate + NADH + H+ (R01061, EC 1.2.1.12). Catalysed by glyceraldehyde 3-phosphate dehydrogenase (phosphorylating): M621_14020, M621_16030.
Step 4: D-Glyceraldehyde 3-phosphate <=> Glycerone phosphate (R01015, EC 5.3.1.1). Catalysed by triosephosphate isomerase (TIM): M621_25025.
Step 5: D-Glyceraldehyde 3-phosphate + Glycerone phosphate => D-Fructose 1,6-bisphosphate. D-Fructose 1,6-bisphosphate <=> Glycerone phosphate + D-Glyceraldehyde 3-phosphate (R01068, EC 4.1.2.13). Catalysed by fructose-bisphosphate aldolase, class II: M621_04850, M621_11445, M621_20955; fructose-bisphosphate aldolase, class I: M621_18965.
Step 6: D-Fructose 1,6-bisphosphate => D-Fructose 6-phosphate. D-Fructose 1,6-bisphosphate + H2O <=> D-Fructose 6-phosphate + Orthophosphate (R00762, EC 3.1.3.11). Catalysed by fructose-1,6-bisphosphatase II: M621_24995; fructose-1,6-bisphosphatase I: M621_01725.
Step 7: D-Fructose 6-phosphate + D-Glyceraldehyde 3-phosphate <=> D-Erythrose 4-phosphate + D-Xylulose 5-phosphate (R01067, EC 2.2.1.1). Catalysed by transketolase: M621_18475, M621_21005.
Step 8: D-Erythrose 4-phosphate + Glycerone phosphate => Sedoheptulose 1,7-bisphosphate. Sedoheptulose 1,7-bisphosphate <=> Glycerone phosphate + D-Erythrose 4-phosphate (R01829, EC 4.1.2.13). Catalysed by fructose-bisphosphate aldolase, class II: M621_04850, M621_11445, M621_20955; fructose-bisphosphate aldolase, class I: M621_18965.
Step 9: From the product of step 7: D-Erythrose 4-phosphate + D-Fructose 6-phosphate => Sedoheptulose 7-phosphate + D-Glyceraldehyde 3-phosphate. Sedoheptulose 7-phosphate + D-Glyceraldehyde 3-phosphate <=> D-Erythrose 4-phosphate + D-Fructose 6-phosphate (R08575, EC 2.2.1.2). Catalysed by transaldolase: M621_02960, M621_18470.
Step 10: From the product of step 8: Sedoheptulose 1,7-bisphosphate => Sedoheptulose 7-phosphate. Reaction R01845. No gene is listed for this step.
Step 11: Sedoheptulose 7-phosphate + D-Glyceraldehyde 3-phosphate <=> D-Ribose 5-phosphate + D-Xylulose 5-phosphate (R01641, EC 2.2.1.1). Catalysed by transketolase: M621_18475, M621_21005.
Step 12: D-Ribose 5-phosphate <=> D-Ribulose 5-phosphate (R01056, EC 5.3.1.6). Catalysed by ribose 5-phosphate isomerase A: M621_20855.
Step 13: From the product of step 11: D-Xylulose 5-phosphate => D-Ribulose 5-phosphate. D-Ribulose 5-phosphate <=> D-Xylulose 5-phosphate (R01529, EC 5.1.3.1). Catalysed by ribulose-phosphate 3-epimerase: M621_16150, M621_23980.
Step 14: D-Ribulose 5-phosphate => D-Ribulose 1,5-bisphosphate. ATP + D-Ribulose 5-phosphate <=> ADP + D-Ribulose 1,5-bisphosphate (R01523, EC 2.7.1.19). Catalysed by phosphoribulokinase: M621_23865.

Further reactions:
* Oxaloacetate => Phosphoenolpyruvate. ATP + Oxaloacetate <=> ADP + Phosphoenolpyruvate + CO2 (R00341, EC 4.1.1.49). Catalysed by phosphoenolpyruvate carboxykinase (ATP): M621_10550, M621_24065.
* (S)-Malate <=> Pyruvate + CO2. (S)-Malate + NADP+ <=> Pyruvate + CO2 + NADPH + H+ (R00216, EC 1.1.1.40). Catalysed by malate dehydrogenase (oxaloacetate-decarboxylating)(NADP+): M621_18425.

Modules complete in this genome:
* CAM (Crassulacean acid metabolism), dark (M00168)
